ModelinRefCondition_4r5au (SystemsBioinformatics/cbmpy): Inorganic Ion Transport and Metabolism
Organism: an organism or community that the file does not name
11 reactions.
The model file names no subsystems; reactions are grouped by the subsystem or pathway that their identifiers have in BiGG, VMH, KEGG or MetaCyc, so a group may be only a fragment of its pathway.

reaction | equation | compartment | EC | gene rule | PMID
iron (II) transport via ABC system (periplasm) | ATP [cytosol] + H2O [cytosol] + Fe2+ [periplasm] -> ADP [cytosol] + H+ [cytosol] + Phosphate [cytosol] + Fe2+ [cytosol] | several | - | - | -
Cobalt (Co+2) ABC transporter (periplasm) | ATP [cytosol] + H2O [cytosol] + Co2+ [cytosol] -> ADP [cytosol] + H+ [cytosol] + Phosphate [cytosol] + Co2+ [periplasm] | several | - | - | -
sulfate transport via ABC system (periplasm) | ATP [cytosol] + H2O [cytosol] + Sulfate [periplasm] -> ADP [cytosol] + H+ [cytosol] + Phosphate [cytosol] + Sulfate [cytosol] | several | 3.6.3.25 | - | -
sodium transport out via proton antiport (cytoplasm to periplasm) | H+ [periplasm] + Sodium [cytosol] <-> H+ [cytosol] + Sodium [periplasm] | several | - | - | -
phosphate transport via ABC system (uptake, periplasm) | ATP [cytosol] + H2O [cytosol] + Phosphate [periplasm] -> ADP [cytosol] + H+ [cytosol] + 2 Phosphate [cytosol] | several | 3.6.3.27 | - | -
ammonia ireversible transport (periplasm) | H+ [periplasm] + Ammonium [periplasm] -> H+ [cytosol] + Ammonium [cytosol] | several | - | - | -
calcium (Ca+2) transport out via proton antiport (periplasm) | H+ [periplasm] + Calcium [cytosol] -> H+ [cytosol] + Calcium [periplasm] | several | - | - | -
magnesium (+2) transport in via P-type Atpase | ATP [cytosol] + H2O [cytosol] + magnesium [periplasm] -> ADP [cytosol] + H+ [cytosol] + Phosphate [cytosol] + magnesium [cytosol] | several | - | - | -
molybdate transport via ABC system (periplasm) | ATP [cytosol] + H2O [cytosol] + Molybdate [periplasm] -> ADP [cytosol] + H+ [cytosol] + Phosphate [cytosol] + Molybdate [cytosol] | several | 3.6.3.29 | - | -
Zinc (Zn+2) ABC transporter (periplasm) | ATP [cytosol] + H2O [cytosol] + Zinc [cytosol] -> ADP [cytosol] + H+ [cytosol] + Phosphate [cytosol] + Zinc [periplasm] | several | 3.6.3.5 | - | -
zinc (Zn+2) transport via ABC system (periplasm) | ATP [cytosol] + H2O [cytosol] + Zinc [periplasm] -> ADP [cytosol] + H+ [cytosol] + Phosphate [cytosol] + Zinc [cytosol] | several | 3.6.3.5 | - | -